One subsystem of Morganella_morganii_subsp_morganii_KT (opencobra/cobratoolbox), a genome-scale metabolic model of Morganella morganii: 10 reactions and 6 genes.

reaction | equation | compartment | EC | gene rule | PMID
acetyl-CoA C-acyltransferase (butanoyl-CoA) (r) | Acetyl-CoA + Butanoyl-CoA <=> 3-Oxohexanoyl-CoA + CoA | cytosol | 2.3.1.16, 2.3.1.9 | (g.24411.CDS.198 or g.24411.CDS.3596) or (g.24411.CDS.3596 or g.24411.CDS.198) | -
acetyl-CoA C-acyltransferase (hexanoyl-CoA) (r) | Acetyl-CoA + Hexanoyl-CoA (n-C6:0CoA) <=> 3-Oxooctanoyl-CoA + CoA | cytosol | 2.3.1.9 | g.24411.CDS.198 or g.24411.CDS.3596 | -
acetyl-CoA C-acyltransferase (octanoyl-CoA) (r) | Acetyl-CoA + Octanoyl-CoA (n-C8:0CoA) <=> 3-Oxodecanoyl-CoA + CoA | cytosol | 2.3.1.16, 2.3.1.9 | g.24411.CDS.3596 or g.24411.CDS.198 | -
acetyl-CoA C-acyltransferase (decanoyl-CoA) (r) | Acetyl-CoA + Decanoyl-CoA (n-C10:0CoA) <=> 3-Oxododecanoyl-CoA + CoA | cytosol | 2.3.1.9 | g.24411.CDS.3596 or g.24411.CDS.198 | -
acetyl-CoA C-acyltransferase (dodecanoyl-CoA) (r) | Acetyl-CoA + Dodecanoyl-CoA (n-C12:0CoA) <=> 3-Oxotetradecanoyl-CoA + CoA | cytosol | 2.3.1.16, 2.3.1.9 | g.24411.CDS.3596 or g.24411.CDS.198 | -
acetyl-CoA C-acyltransferase (tetradecanoyl-CoA) (r) | Acetyl-CoA + Tetradecanoyl-CoA (n-C14:0CoA) <=> 3-oxopalmitoyl-CoA(4-) + CoA | cytosol | 2.3.1.155, 2.3.1.16, 2.3.1.9 | g.24411.CDS.198 or g.24411.CDS.3596 | -
Acetyl Coenzyme A Carboxylase | Acetyl-CoA + ATP + Bicarbonate => ADP + H+ + Malonyl-CoA + phosphate | cytosol | 6.4.1.2 | 1124991.3.peg.816 | -
Malonyl Coenzyme A-Acp Transacylase | acyl carrier protein + Malonyl-CoA <=> CoA + Malonyl-[acyl-carrier protein] | cytosol | 2.3.1.-, 2.3.1.0, 2.3.1.39 | 1124991.3.peg.816 | -
fatty-acyl-ACP hydrolase | H2O + Octanoyl-ACP (n-C8:0ACP) => acyl carrier protein + H+ + octanoate (n-C8:0) | cytosol | 3.1.2.21 | g.24411.CDS.1610 | -
Acetyl Coenzyme A Acp Transacylase | acyl carrier protein + Acetyl-CoA <=> Acetyl-ACP + CoA | cytosol | 2.3.1.-, 2.3.1.179, 2.3.1.180 | g.24411.CDS.2234 and g.24411.CDS.2581 | -

Genes: g.24411.CDS.198, g.24411.CDS.3596, 1124991.3.peg.816, g.24411.CDS.2234, g.24411.CDS.2581, g.24411.CDS.1610

Subsystem: Fatty acid oxidation